Terpenoid backbone biosynthesis in Coxiella burnetii Dugway 5J108-111
Subsystem of KBase model GCF_000017105.1, a genome-scale metabolic model of Coxiella burnetii Dugway 5J108-111. It holds 9 reactions and 6 genes.
The model file names no subsystems; reactions are grouped by the subsystem or pathway that their identifiers have in BiGG, VMH, KEGG or MetaCyc, so a group may be only a fragment of its pathway.

1. (R)-Mevalonate:NADP+ oxidoreductase (CoA acylating) (rxn01501_c0), EC 1.1.1.34
   2 NADPH + 2 H+ + HMG-CoA → 2 NADP + CoA + Mevalonic acid  (cytosol)

2. ATP:(R)-mevalonate 5-phosphotransferase (rxn01607_c0), EC 2.7.1.36
   ATP + Mevalonic acid ⇌ ADP + H+ + 5-phosphomevalonate  (cytosol)
   Genes: CBUD_RS03125 and CBUD_RS03130

3. ATP:(R)-5-phosphomevalonate phosphotransferase (rxn02322_c0), EC 2.7.4.2
   ATP + H+ + 5-phosphomevalonate → ADP + 5-diphosphomevalonate  (cytosol)

4. ATP:(R)-5-diphosphomevalonate carboxy-lyase (adding ATP; isopentenyl-diphosphate-forming) (rxn00829_c0), EC 4.1.1.33
   ATP + 5-diphosphomevalonate → ADP + Phosphate + CO2 + Isopentenyldiphosphate  (cytosol)

5. trans,trans-Farnesyl-diphosphate:isopentenyl-diphosphate farnesyltranstransferase (rxn01486_c0), EC 2.5.1.29
   Isopentenyldiphosphate + Farnesyldiphosphate → PPi + H+ + Geranylgeranyl diphosphate  (cytosol)
   Genes: CBUD_RS08460

6. Isopentenyl-diphosphate delta3-delta2-isomerase (rxn00830_c0), EC 5.3.3.2
   Isopentenyldiphosphate ⇌ DMAPP  (cytosol)
   Genes: CBUD_RS03120

7. Dimethylallyl-diphosphate:isopentenyl-diphosphate (rxn01213_c0), EC 2.5.1.1
   Isopentenyldiphosphate + DMAPP → PPi + H+ + Geranyldiphosphate  (cytosol)
   Genes: CBUD_RS08460 and CBUD_RS06725

8. Geranyl-diphosphate:isopentenyl-diphosphate geranyltrans-transferase (rxn01466_c0), EC 2.5.1.10
   Isopentenyldiphosphate + Geranyldiphosphate → PPi + H+ + Farnesyldiphosphate  (cytosol)
   Genes: CBUD_RS08460 and CBUD_RS06725

9. Undecaprenyl diphosphate synthase (rxn09345_c0), EC 2.5.1.31
   8 Isopentenyldiphosphate + Farnesyldiphosphate ⇌ 8 PPi + 8 H+ + Bactoprenyl diphosphate  (cytosol)
   Genes: CBUD_RS03085

Genes: CBUD_RS08460, CBUD_RS03120, CBUD_RS03125, CBUD_RS03130, CBUD_RS06725, CBUD_RS03085